EMBL GEMs Finegoldia magna ATCC 29328: Inorganic Ion Transport and Metabolism
Organism: Finegoldia magna ATCC 29328
28 reactions and 11 genes.
The model file names no subsystems; reactions are grouped by the subsystem or pathway that their identifiers have in BiGG, VMH, KEGG or MetaCyc, so a group may be only a fragment of its pathway.

1. Chloride transport out via proton antiport (2:1) (periplasm) (CLt3_2pp)
   H+ [cytosol] + 2 Chloride [periplasm] -> 2 Chloride [cytosol] + H+ [periplasm]
   Genes: WP_041250646.1

2. Copper transport in via permease (no H+) (CU2tpp)
   Cu2+ [periplasm] -> Cu2+ [cytosol]
   Genes: WP_002838593.1

3. Fe-enterobactin transport via ABC system (periplasm) (FEENTERabcpp), EC 3.6.3.34
   ATP [cytosol] + H2O [cytosol] + Fe-enterobactin [periplasm] -> ADP [cytosol] + Fe-enterobactin [cytosol] + H+ [cytosol] + Phosphate [cytosol]

4. Fe-enterobactin reduction (Fe(III)-unloading) (FEENTERR1)
   FADH2 + 2 Fe-enterobactin -> 2 Enterochelin + FAD + 2 Fe2+ + 2 H+  (cytosol)

5. Glycosyl transferase (ENTERGLCT1)
   Enterochelin + UDPglucose -> H+ + UDP + Enterobactin monoglycosylated  (cytosol)

6. Glycosyl transferase (ENTERGLCT2)
   UDPglucose + Enterobactin monoglycosylated -> H+ + UDP + Salmochelin-S4  (cytosol)

7. Iron (Fe+2) transport out via proton antiport (periplasm) (FE2t3pp)
   Fe2+ [cytosol] + H+ [periplasm] -> H+ [cytosol] + Fe2+ [periplasm]
   Genes: WP_012290117.1

8. Iron (II) transport via ABC system (periplasm) (FE2abcpp)
   ATP [cytosol] + H2O [cytosol] + Fe2+ [periplasm] -> ADP [cytosol] + Fe2+ [cytosol] + H+ [cytosol] + Phosphate [cytosol]
   Genes: WP_002840549.1 or WP_012290750.1

9. Iron (+2) transport in via permease (no H+) (FE2tpp)
   Fe2+ [periplasm] -> Fe2+ [cytosol]
   Genes: WP_002838593.1

10. Fe-enterobactin reduction (Fe(III)-unloading) (FEENTERR2)
   2 Fe-enterobactin + Reduced FMN -> 2 Enterochelin + 2 Fe2+ + FMN + 2 H+  (cytosol)

11. Enterochelin transport (secretion periplasm) (FEENTERtex)
   Enterochelin [periplasm] + H+ [periplasm] -> H+ [cytosol] + Enterochelin [extracellular space]

12. Hydrogen sulfide oxidation (H2SO)
   Hydrogen sulfide + 2 O2 -> 2 H+ + Sulfate  (cytosol)

13. Potassium transport in via proton symport (periplasm) (Kt2pp)
   H+ [periplasm] + Potassium [periplasm] -> H+ [cytosol] + Potassium [cytosol]
   Genes: WP_012291024.1

14. Magnesium (Mg+2) ABC transporter (ubtake, periplasm) (MG2uabcpp), EC 3.6.3.2
   ATP [cytosol] + H2O [cytosol] + Magnesium [periplasm] -> ADP [cytosol] + H+ [cytosol] + Magnesium [cytosol] + Phosphate [cytosol]
   Genes: WP_012290472.1 or WP_012291030.1 or WP_012291192.1

15. Ammonia reversible transport (periplasm) (NH4tpp)
   Ammonium [periplasm] <-> Ammonium [cytosol]
   Genes: none (spontaneous)

16. Salmochelin S4 transport secretion periplasm (SALCHS4tex)
   H+ [periplasm] + Salmochelin-S4 [periplasm] -> H+ [cytosol] + Salmochelin-S4 [extracellular space]

17. Cadmium (Cd+2) transport out via proton antiport (periplasm) (CD2t3pp)
   Cadmium [cytosol] + H+ [periplasm] -> H+ [cytosol] + Cadmium [periplasm]
   Genes: WP_012290117.1

18. Cadmium (+2) transport in via permease (no H+) (CD2tpp)
   Cadmium [periplasm] -> Cadmium [cytosol]
   Genes: WP_002838593.1

19. Cobalt (Co+2) ABC transporter (periplasm) (COBALT2abcpp)
   ATP [cytosol] + Co2+ [cytosol] + H2O [cytosol] -> ADP [cytosol] + H+ [cytosol] + Phosphate [cytosol] + Co2+ [periplasm]
   Genes: WP_002839937.1

20. Cobalt transport in via permease (no H+) (COBALT2tpp)
   Co2+ [periplasm] -> Co2+ [cytosol]
   Genes: WP_002838593.1

21. Cobalt (Co+2) transport out via proton antiport (periplasm) (COBALT2t3pp)
   Co2+ [cytosol] + H+ [periplasm] -> H+ [cytosol] + Co2+ [periplasm]
   Genes: WP_012290117.1

22. Manganese (Mn+2) transport out via proton antiport (periplasm) (MN2t3pp)
   Mn2+ [cytosol] + H+ [periplasm] -> H+ [cytosol] + Mn2+ [periplasm]
   Genes: WP_012290117.1

23. Manganese transport in via permease (no H+) (MN2tpp)
   Mn2+ [periplasm] -> Mn2+ [cytosol]
   Genes: WP_002838593.1

24. Nickle (Ni+2) transport out via proton antiport (periplasm) (NI2t3pp)
   Nickel [cytosol] + H+ [periplasm] -> H+ [cytosol] + Nickel [periplasm]
   Genes: WP_012290117.1

25. Nickel (+2) transport in via permease (no H+) (NI2tpp)
   Nickel [periplasm] -> Nickel [cytosol]

26. Zinc (Zn+2) ABC transporter, efflux (periplasm) (ZN2abcpp), EC 3.6.3.5
   ATP [cytosol] + H2O [cytosol] + Zinc [cytosol] -> ADP [cytosol] + H+ [cytosol] + Phosphate [cytosol] + Zinc [periplasm]
   Genes: WP_012290139.1

27. Zinc transport in via permease (no H+) (ZN2tpp)
   Zinc [periplasm] -> Zinc [cytosol]
   Genes: WP_002838593.1

28. Zinc (Zn+2) transport out via proton antiport (periplasm) (ZN2t3pp)
   Zinc [cytosol] + H+ [periplasm] -> H+ [cytosol] + Zinc [periplasm]
   Genes: WP_012290117.1